One subsystem of blankName (saracardoso/Metabolic_Models), a genome-scale metabolic model of Homo sapiens: 106 reactions and 109 genes.

1. MAR03940, EC 1.14.16.1
   O2 + phenylalanine + tetrahydrobiopterin => dihydrobiopterin + H2O + tyrosine  (cytosol)
   Genes: PAH
   Evidence: PMID 3298976, 4074362 Closed in the default model.

2. MAR06728, EC 1.14.16.2
   O2 + tetrahydrobiopterin + tyrosine => dihydrobiopterin + H2O + L-dopa  (cytosol)
   Genes: TH Closed in the default model.

3. MAR06730, EC 2.1.1.6
   L-dopa + SAM => 3-O-methyldopa + H+ + SAH  (cytosol)
   Genes: COMT or LRRC51 or TOMT
   Evidence: PMID 12075857 Closed in the default model.

4. MAR06731, EC 4.1.1.28
   H+ + L-dopa => CO2 + dopamine  (cytosol)
   Genes: DDC Closed in the default model.

5. MAR06734
   H2O + salsolinol <=> acetaldehyde + dopamine  (cytosol)
   Evidence: PMID 8891913, 10556560, 8891913, 10556560, 8891913, 10556560

6. MAR06765
   3-methoxytyramine + acetaldehyde => H2O + N-methylsalsolinol  (cytosol)
   Evidence: PMID 8891913, 10556560, 8891913, 8891913, 10556560, 10556560 Closed in the default model.

7. MAR06741, EC 1.14.17.1
   ascorbate + dopamine + O2 => dehydroascorbic acid + H2O + noradrenaline  (cytosol)
   Genes: DBH Closed in the default model.

8. MAR06742
   4,6,7-trihydroxy-1,2,3,4-tetrahydroisoquinoline + H2O <=> formaldehyde + noradrenaline  (cytosol)
   Evidence: PMID 8891913

9. MAR06743, EC 2.1.1.28
   noradrenaline + SAM => adrenaline + H+ + SAH  (cytosol)
   Genes: PNMT

10. MAR06745, EC 1.4.3.4
   adrenaline + H2O + O2 => 3,4-dihydroxymandelaldehyde + H2O2 + methylamine  (cytosol)
   Genes: MAOB or MAOA Closed in the default model.

11. MAR06753, EC 1.2.1.5
   3,4-dihydroxymandelaldehyde + H2O + NAD+ => 3,4-dihydroxymandelate + 2 H+ + NADH  (cytosol)
   Genes: ALDH3B1 or ALDH3A1 or ALDH3B2 or ALDH1A3
   Evidence: PMID 10424772, 11958479, 3466164

12. MAR06755, EC 2.1.1.6
   3,4-dihydroxymandelate + SAM => H+ + SAH + vanillylmandelate  (cytosol)
   Genes: COMT or LRRC51 or TOMT Closed in the default model.

13. MAR06754, EC 1.2.1.5
   3,4-dihydroxymandelaldehyde + H2O + NADP+ => 3,4-dihydroxymandelate + 2 H+ + NADPH  (cytosol)
   Genes: ALDH3B1 or ALDH3A1 or ALDH3B2 or ALDH1A3
   Evidence: PMID 11790142, 12604221 Closed in the default model.

14. MAR06756, EC 1.1.1.1
   3,4-dihydroxymandelaldehyde + H+ + NADH <=> 3,4-dihydroxyphenylethyleneglycol + NAD+  (cytosol)
   Genes: ADHFE1 or ADH6 or ADH1A or ADH7 or ADH1B or ADH5 or ADH4 or ADH1C

15. MAR06746, EC 2.1.1.6
   adrenaline + SAM => H+ + L-metanephrine + SAH  (cytosol)
   Genes: COMT or LRRC51 or TOMT

16. MAR06747, EC 1.4.3.4
   H2O + L-metanephrine + O2 => 3-methoxy-4-hydroxyphenylglycolaldehyde + H2O2 + methylamine  (cytosol)
   Genes: MAOB or MAOA Closed in the default model.

17. MAR06748, EC 1.2.1.5
   3-methoxy-4-hydroxyphenylglycolaldehyde + H2O + NAD+ => 2 H+ + NADH + vanillylmandelate  (cytosol)
   Genes: ALDH3B1 or ALDH3A1 or ALDH3B2 or ALDH1A3
   Evidence: PMID 17379813, 18621017

18. MAR06749, EC 1.2.1.5
   3-methoxy-4-hydroxyphenylglycolaldehyde + H2O + NADP+ => 2 H+ + NADPH + vanillylmandelate  (cytosol)
   Genes: ALDH3B1 or ALDH3A1 or ALDH3B2 or ALDH1A3
   Evidence: PMID 17379813, 18621017 Closed in the default model.

19. MAR06750, EC 2.1.1.6
   noradrenaline + SAM => H+ + normetanephrine + SAH  (cytosol)
   Genes: COMT or LRRC51 or TOMT

20. MAR06751, EC 1.4.3.4
   H2O + normetanephrine + O2 => 3-methoxy-4-hydroxyphenylglycolaldehyde + H+ + H2O2 + NH3  (cytosol)
   Genes: MAOB or MAOA

21. MAR06752, EC 1.4.3.4
   H2O + noradrenaline + O2 => 3,4-dihydroxymandelaldehyde + H+ + H2O2 + NH3  (cytosol)
   Genes: MAOB or MAOA

22. MAR06758, EC 1.4.3.4, 1.4.3.6, 1.4.3.21, 1.4.3.22
   dopamine + H2O + O2 => 3,4-dihydroxyphenylacetaldehyde + H+ + H2O2 + NH3  (cytosol)
   Genes: AOC1 or MAOB or AOC3 or AOC2 or MAOA

23. MAR06760, EC 1.2.1.5
   3,4-dihydroxyphenylacetaldehyde + H2O + NAD+ => 3,4-dihydroxyphenylacetate + 2 H+ + NADH  (cytosol)
   Genes: ALDH3B1 or ALDH3A1 or ALDH3B2 or ALDH1A3 Closed in the default model.

24. MAR06762, EC 2.1.1.6
   3,4-dihydroxyphenylacetate + SAM => H+ + homovanillate + SAH  (cytosol)
   Genes: COMT or LRRC51 or TOMT

25. MAR06761, EC 1.2.1.5
   3,4-dihydroxyphenylacetaldehyde + H2O + NADP+ => 3,4-dihydroxyphenylacetate + 2 H+ + NADPH  (cytosol)
   Genes: ALDH3B1 or ALDH3A1 or ALDH3B2 or ALDH1A3

26. MAR06763, EC 2.1.1.6
   dopamine + SAM => 3-methoxytyramine + H+ + SAH  (cytosol)
   Genes: COMT or LRRC51 or TOMT

27. MAR06764, EC 1.4.3.4
   3-methoxytyramine + H2O + O2 => 3-methoxy-4-hydroxyphenylacetaldehyde + H+ + H2O2 + NH3  (cytosol)
   Genes: MAOB or MAOA Closed in the default model.

28. MAR06766, EC 1.2.1.5
   3-methoxy-4-hydroxyphenylacetaldehyde + H2O + NAD+ => 2 H+ + homovanillate + NADH  (cytosol)
   Genes: ALDH3B1 or ALDH3A1 or ALDH3B2 or ALDH1A3
   Evidence: PMID 17379813, 18621017 Closed in the default model.

29. MAR06767, EC 1.2.1.5
   3-methoxy-4-hydroxyphenylacetaldehyde + H2O + NADP+ => 2 H+ + homovanillate + NADPH  (cytosol)
   Genes: ALDH3B1 or ALDH3A1 or ALDH3B2 or ALDH1A3
   Evidence: PMID 1898068 Closed in the default model.

30. MAR06808, EC 1.11.1.7
   dopamine + H2O2 => dopamine-O-quinone + 2 H2O  (cytosol)
   Genes: PRDX6 or EPX or PXDN or PXDNL or LPO
   Evidence: PMID 9164836 Closed in the default model.

31. MAR06811, EC 2.5.1.18
   5-S-glutathionyl-dopamine <=> dopamine-O-quinone + GSH  (cytosol)
   Genes: MGST1 or GSTO2 or GSTP1 or MGST2 or GSTT2 or GSTZ1 or GSTT2B or GSTM1 or GSTM5 or GSTM3 or MGST3 or GSTO1 or HPGDS or GSTM4 or GSTA4 or GSTA3 or GSTA5 or GSTK1 or GSTM2 or GSTA1 or GSTA2
   Evidence: PMID 9164836, 10903891

32. MAR06813, EC 1.11.1.7, 1.11.1.8, 1.11.2.2
   dopamine-O-quinone + H2O2 => dopaminochrome + H+ + 2 H2O  (cytosol)
   Genes: MPO or TPO or PRDX6 or EPX or LPO

33. MAR06817, EC 1.6.5.5
   dopaminochrome + H+ + NADPH => leukoaminochrome + NADP+  (cytosol)
   Genes: CRYZ
   Evidence: PMID 9164836 Closed in the default model.

34. MAR06883, EC 2.5.1.18
   5-S-glutathionyl-L-dopa <=> GSH + L-dopaquinone  (cytosol)
   Genes: MGST1 or GSTO2 or GSTP1 or MGST2 or GSTT2 or GSTZ1 or GSTT2B or GSTM1 or GSTM5 or GSTM3 or MGST3 or GSTO1 or HPGDS or GSTM4 or GSTA4 or GSTA3 or GSTA5 or GSTK1 or GSTM2 or GSTA1 or GSTA2
   Evidence: PMID 10903891, 10903891, 10903891, 10903891

35. MAR06876
   2-carboxy-2,3-dihydro-5,6-dihydroxyindole + L-dopaquinone => L-dopa + L-dopachrome  (cytosol)
   Evidence: PMID 11744399 Closed in the default model.

36. MAR06888, EC 5.3.3.12
   L-dopachrome => 5,6-dihydroxyindole-2-carboxylate  (cytosol)
   Genes: DCT Closed in the default model.

37. MAR06729, EC 1.14.18.1
   2 H+ + O2 + tyrosine => H2O + L-dopa  (cytosol)
   Genes: TYR Closed in the default model.

38. MAR06768, EC 2.6.1.1, 2.6.1.5, 2.6.1.57
   AKG + tyrosine => 4-hydroxyphenylpyruvate + glutamate  (cytosol)
   Genes: GOT1 or GOT2 or TAT
   Evidence: PMID 15865, 3207426, 4396841, 7719646, 7999802 Closed in the default model.

39. MAR06772, EC 1.13.11.27
   4-hydroxyphenylpyruvate + O2 => CO2 + homogentisate  (cytosol)
   Genes: HPD
   Evidence: PMID 2014797, 3037254, 4627454 Closed in the default model.

40. MAR06774, EC 1.13.11.5
   homogentisate + O2 => 4-maleylacetoacetate + H+  (cytosol)
   Genes: HGD
   Evidence: PMID 7705358, 9244427

41. MAR06776, EC 5.2.1.2
   4-maleylacetoacetate => fumarylacetoacetate  (cytosol)
   Genes: GSTZ1

42. MAR06778, EC 3.7.1.2
   fumarylacetoacetate + H2O => acetoacetate + fumarate + H+  (cytosol)
   Genes: FAH
   Evidence: PMID 8364576

43. MAR06782, EC 1.1.1.222, 1.1.1.237
   4-hydroxyphenylpyruvate + H+ + NADH => 4-hydroxyphenyllactate + NAD+  (cytosol) Closed in the default model.

44. MAR06783
   4-hydroxyphenyllactate => 4-coumarate + H2O  (cytosol) Closed in the default model.

45. MAR06784, EC 6.2.1.12
   4-coumarate + ATP + CoA => 4-coumaroyl-CoA + AMP + PPi  (cytosol) Closed in the default model.

46. MAR06785
   4-coumaroyl-CoA + CoA + H2O + NAD+ => 4-hydroxybenzoyl-CoA + acetyl-CoA + H+ + NADH  (cytosol) Closed in the default model.

47. MAR06786, EC 3.1.2.23
   4-hydroxybenzoyl-CoA + H2O => 4-hydroxybenzoate + CoA + H+  (cytosol) Closed in the default model.

48. MAR04222, EC 2.6.1.7
   4-hydroxy-2-quinolinecarboxylic acid + glutamate + H2O <=> AKG + kynurenine  (cytosol)
   Genes: AADAT or KYAT3 or KYAT1
   Evidence: PMID 10756023, 10756023

49. MAR04244, EC 2.6.1.7
   3-hydroxy-L-kynurenine + AKG => 4-(2-amino-3-hydroxyphenyl)-2,4-dioxobutanoate + glutamate  (cytosol)
   Genes: AADAT or KYAT3 or KYAT1
   Evidence: PMID 1017797 Closed in the default model.

50. MAR04245
   4-(2-amino-3-hydroxyphenyl)-2,4-dioxobutanoate => H2O + xanthurenate  (cytosol)
   Evidence: PMID 18124509, 6027578 Closed in the default model.

51. MAR04246, EC 2.6.1.7
   3-hydroxy-L-kynurenine + AKG <=> glutamate + H2O + xanthurenate  (cytosol)
   Genes: AADAT or KYAT3 or KYAT1
   Evidence: PMID 10559215, 8908429

52. MAR06725, EC 2.6.1.1, 2.6.1.5, 2.6.1.57
   AKG + phenylalanine => glutamate + phenylpyruvate  (cytosol)
   Genes: GOT1 or GOT2 or TAT Closed in the default model.

53. MAR06726, EC 1.13.11.27
   O2 + phenylpyruvate => 2-hydroxyphenylacetate + CO2  (cytosol)
   Genes: HPD

54. MAR04224, EC 3.7.1.3
   H2O + kynurenine => alanine + anthranilate + H+  (cytosol)
   Genes: KYNU
   Evidence: PMID 12850267, 2243296, 2732805, 377059, 501446, 6027578, 6466295 Closed in the default model.

55. MAR06720
   2 H+ + kynurenine + UDP-glucuronate => 3-hydroxykynurenine-O-beta-D-glucoside + UDP  (cytosol)

56. MAR06721, EC 3.5.4.-
   3-hydroxykynurenine-O-beta-D-glucoside + NADH => 4-(2-amino-3-hydroxyphenyl)-4-oxobutanoic acid-O-glucoside + NAD+ + NH3  (cytosol)
   Evidence: PMID 10409626

57. MAR06770, EC 1.4.3.2
   H2O + O2 + tyrosine => 4-hydroxyphenylpyruvate + H+ + H2O2 + NH3  (cytosol)
   Genes: IL4I1
   Evidence: PMID 15865, 3207426, 4396841, 7719646, 7999802

58. MAR06787, EC 4.1.1.28
   H+ + tyrosine => CO2 + tyramine  (cytosol)
   Genes: DDC

59. MAR06789, EC 1.4.3.4, 1.4.3.21
   H2O + O2 + tyramine => 4-hydroxyphenylacetaldehyde + H+ + H2O2 + NH3  (cytosol)
   Genes: AOC1 or MAOB or AOC3 or AOC2 or MAOA

60. MAR06790, EC 1.2.1.5
   4-hydroxyphenylacetaldehyde + H2O + NAD+ => 4-hydroxyphenylacetate + 2 H+ + NADH  (cytosol)
   Genes: ALDH3B1 or ALDH3A1 or ALDH3B2 or ALDH1A3 Closed in the default model.

61. MAR06791, EC 1.2.1.5
   4-hydroxyphenylacetaldehyde + H2O + NADP+ => 4-hydroxyphenylacetate + 2 H+ + NADPH  (cytosol)
   Genes: ALDH3B1 or ALDH3A1 or ALDH3B2 or ALDH1A3

62. MAR06874, EC 1.14.18.1
   O2 + tyrosine => H2O + L-dopaquinone  (cytosol)
   Genes: TYR Closed in the default model.

63. MAR04214, EC 1.13.11.11, 1.13.11.52
   O2 + tryptophan => L-formylkynurenine  (cytosol)
   Genes: IDO1 or TDO2 or IDO2
   Evidence: PMID 10564724, 446865, 7514170

64. MAR04216, EC 3.5.1.49, 3.5.1.9
   H2O + L-formylkynurenine => formate + H+ + kynurenine  (cytosol)
   Genes: AFMID

65. MAR04218, EC 3.7.1.3
   H2O + L-formylkynurenine => alanine + formylanthranilate + H+  (cytosol)
   Genes: KYNU
   Evidence: PMID 11354681, 162555, 17334708, 1772066

66. MAR04219, EC 3.5.1.9
   formylanthranilate + H2O => anthranilate + formate + H+  (cytosol)
   Genes: AFMID
   Evidence: PMID 4140137, 4190298

67. MAR04220, EC 1.14.13.9
   3-hydroxy-L-kynurenine + H2O + NADP+ => H+ + kynurenine + NADPH + O2  (cytosol)
   Genes: KMO Closed in the default model.

68. MAR04225, EC 3.7.1.3
   3-hydroxy-L-kynurenine + H2O => 3-hydroxyanthranilate + alanine  (cytosol)
   Genes: KYNU

69. MAR04231, EC 4.1.1.45
   2-amino-3-carboxymuconate semialdehyde + H+ => 2-aminomuconate semialdehyde + CO2  (cytosol)
   Genes: ACMSD
   Evidence: PMID 12140278

70. MAR04232
   2-aminomuconate semialdehyde <=> H+ + H2O + picolinic acid  (cytosol)
   Evidence: PMID 9291104

71. MAR04233, EC 1.2.1.32
   2-aminomuconate semialdehyde + H2O + NAD+ => 2-aminomuconate + 2 H+ + NADH  (cytosol) Closed in the default model.

72. MAR04235, EC 1.5.1.-
   2-aminomuconate + H2O + NADPH => 2-oxoadipate + NADP+ + NH3  (cytosol) Closed in the default model.

73. MAR04242, EC 1.3.8.6
   glutaryl-CoA + H+ + ubiquinone => CO2 + crotonyl-CoA + ubiquinol  (mitochondria)
   Genes: GCDH
   Evidence: PMID 3081514

74. MAR04243, EC 1.3.8.6
   FAD + glutaryl-CoA + H+ => CO2 + crotonyl-CoA + FADH2  (mitochondria)
   Genes: GCDH

75. MAR06707, EC 4.1.1.28
   H+ + tryptophan => CO2 + tryptamine  (cytosol)
   Genes: DDC

76. MAR06713, EC 1.4.3.4, 1.4.3.22
   H2O + O2 + tryptamine => H+ + H2O2 + indole-3-acetaldehyde + NH3  (cytosol)
   Genes: AOC1 or MAOB or MAOA

77. MAR06714, EC 1.2.1.3
   H2O + indole-3-acetaldehyde + NAD+ => 2 H+ + indoleacetate + NADH  (cytosol)
   Genes: ALDH3A2 or ALDH2 or ALDH1B1 or ALDH9A1 or ALDH7A1

78. MAR06716, EC 1.13.11.52
   5-hydroxy-L-tryptophan + O2 => 5-hydroxy-N-formylkynurenine  (cytosol)
   Genes: IDO1 or IDO2

79. MAR06717, EC 3.5.1.9
   5-hydroxy-N-formylkynurenine + H2O => 5-hydroxykynurenine + formate + H+  (cytosol)
   Genes: AFMID

80. MAR06718, EC 4.1.1.28
   5-hydroxykynurenine + H+ => 5-hydroxykynurenamine + CO2  (cytosol)
   Genes: DDC

81. MAR06719, EC 1.4.3.4
   5-hydroxykynurenamine + O2 => 4,6-dihydroxyquinoline + H+ + H2O2 + NH3  (cytosol)
   Genes: MAOB or MAOA

82. MAR06736, EC 2.1.1.6
   salsolinol + SAM => H+ + N-methylsalsolinol + SAH  (cytosol)
   Genes: COMT or LRRC51 or TOMT
   Evidence: PMID 10556560, 8891913, 10556560, 8891913, 10556560, 8891913, 10556560, 8891913 Closed in the default model.

83. MAR06738
   H2O + salsolinol-1-carboxylate => dopamine + pyruvate  (cytosol)
   Evidence: PMID 10556560, 10556560, 8891914, 8891914, 8891914, 10556560 Closed in the default model.

84. MAR06740, EC 4.1.1.28
   salsolinol-1-carboxylate => 1,2-dehydrosalsolinol + CO2 + 2 H+  (cytosol)
   Genes: DDC
   Evidence: PMID 10556560, 8891913, 10556560, 8891913, 10556560, 8891913, 10556560, 8891913 Closed in the default model.

85. MAR06807
   6,7-dihydroxy-1,2,3,4-tetrahydroisoquinoline + H2O => dopamine + formaldehyde  (cytosol)
   Evidence: PMID 8891913 Closed in the default model.

86. MAR06849, EC 1.97.1.10
   3,5-diiodo-L-thyronine + NADPH <=> 3-monoiodo-L-thyronine + iodide + NADP+  (endoplasmic reticulum)
   Genes: DIO2 or DIO1

87. MAR06841, EC 1.97.1.10
   3,5-diiodo-L-thyronine + iodide + NADP+ <=> NADPH + triiodothyronine  (endoplasmic reticulum)
   Genes: DIO2 or DIO1

88. MAR06875
   2-carboxy-2,3-dihydro-5,6-dihydroxyindole + H+ => L-dopaquinone  (cytosol)
   Evidence: PMID 11744399 Closed in the default model.

89. MAR06877
   5-S-cysteinyldopa => cysteine + L-dopaquinone  (cytosol)
   Evidence: PMID 8931873, 8819121, 8819121, 8931873, 8819121, 8931873 Closed in the default model.

90. MAR07628, EC 1.11.1.7
   O2 + phenylalanine => 2-phenylacetamide + CO2 + H2O  (cytosol)
   Genes: PRDX6 or EPX or PXDN or PXDNL or LPO

91. MAR07756, EC 3.5.1.4
   2-phenylacetamide + H2O => H+ + NH3 + phenylacetate  (cytosol)
   Genes: FAAH2

92. MAR08794
   ATP + CoA + phenylacetate => AMP + phenylacetyl-CoA + PPi  (cytosol)

93. MAR08795
   glutamine + phenylacetyl-CoA => CoA + phenylacetylglutamine  (cytosol)

94. MAR08796, EC 2.3.1.13
   glycine + phenylacetyl-CoA => CoA + H+ + phenylacetylglycine  (cytosol)
   Genes: GLYAT Closed in the default model.

95. MAR08539, EC 1.14.16.1
   O2 + phenylalanine + tetrahydrobiopterin => 4alpha-hydroxytetrahydrobiopterin + tyrosine  (cytosol)
   Genes: PAH Closed in the default model.

96. MAR06826, EC 1.97.1.10, 1.97.1.11
   3,3-diiodo-L-thyronine + iodide + NADP+ => NADPH + triiodothyronine  (cytosol)
   Genes: DIO3 or DIO2 or DIO1 Closed in the default model.

97. MAR06854, EC 1.97.1.10
   iodide + NADP+ + triiodothyronine <=> NADPH + thyroxine  (cytosol)
   Genes: DIO2 or DIO1

98. MAR06829, EC 2.8.2.-
   3,3-diiodo-L-thyronine + PAPS => 3,3-diiodo-L-thyronine-4-O-sulfate + H+ + PAP  (cytosol)
   Genes: NDST1 or UST or CHST10 or CHST8 or SULT4A1 or CHST5 or HS6ST1 or NDST4 or CHST4 or CHST7 or HS2ST1 or CHST9 or GAL3ST2 or NDST3 or NDST2 or HS6ST2 or SULT1B1 or CHST2 or GAL3ST3 or CHST6 or HS6ST3 or GAL3ST4 or SULT1C4 or SULT1C2
   Evidence: PMID 10199779, 9463486, 8767510, 11397879, 12039030 Closed in the default model.

99. MAR06831, EC 3.1.6.2
   3,3-diiodo-L-thyronine-4-O-sulfate + H2O => 3,3-diiodo-L-thyronine + H+ + sulfate  (cytosol)
   Genes: STS
   Evidence: PMID 8767510, 2765556, 7263841, 11861502, 3988241 Closed in the default model.

100. MAR06834, EC 1.97.1.10
   3,3-diiodo-L-thyronine + iodide + NADP+ => NADPH + reverse triiodthyronine  (cytosol)
   Genes: DIO2 or DIO1 Closed in the default model.

101. MAR06838, EC 2.8.2.-
   PAPS + reverse triiodthyronine => 3,5,3-triiodothyronine-4-sulfate + H+ + PAP  (cytosol)
   Genes: SULT1B1 or SULT1C2
   Evidence: PMID 10199779, 9463486, 8767510, 11397879, 12039030

102. MAR06839, EC 3.1.6.2
   3,5,3-triiodothyronine-4-sulfate + H2O => H+ + reverse triiodthyronine + sulfate  (cytosol)
   Genes: STS
   Evidence: PMID 3988241, 8767510, 2765556, 7263841, 11861502

103. MAR06844, EC 2.8.2.-
   3,5-diiodo-L-thyronine + PAPS => 3,5-diiodo-L-thyronine-4-O-sulfate + H+ + PAP  (cytosol)
   Genes: SULT1B1 or SULT1C2
   Evidence: PMID 10199779, 9463486, 8767510, 11397879, 12039030

104. MAR06845, EC 3.1.6.2
   3,5-diiodo-L-thyronine-4-O-sulfate + H2O => 3,5-diiodo-L-thyronine + H+ + sulfate  (cytosol)
   Genes: STS
   Evidence: PMID 3988241, 8767510, 2765556, 7263841, 11861502

105. MAR06850, EC 2.8.2.-
   3-monoiodo-L-thyronine + PAPS => 3-monoiodo-L-thyronine-4-O-sulfate + H+ + PAP  (cytosol)
   Genes: SULT1B1 or SULT1C2
   Evidence: PMID 10199779, 9463486, 8767510, 11397879, 12039030

106. MAR06851, EC 3.1.6.2
   3-monoiodo-L-thyronine-4-O-sulfate + H2O => 3-monoiodo-L-thyronine + H+ + sulfate  (cytosol)
   Genes: STS
   Evidence: PMID 3988241, 8767510, 2765556, 7263841, 11861502

Genes: PAH, IDO1, TDO2, IDO2, AFMID, KYNU, KMO, AADAT, KYAT3, KYAT1, ACMSD, GCDH, DDC, AOC1, MAOB, MAOA, ALDH3A2, ALDH2, ALDH1B1, ALDH9A1, ALDH7A1, GOT1, GOT2, TAT, HPD, TH, TYR, COMT, LRRC51, TOMT, DBH, PNMT, ALDH3B1, ALDH3A1, ALDH3B2, ALDH1A3, ADHFE1, ADH6, ADH1A, ADH7, ADH1B, ADH5, ADH4, ADH1C, AOC3, AOC2, IL4I1, HGD, GSTZ1, FAH, PRDX6, EPX, PXDN, PXDNL, LPO, MGST1, GSTO2, GSTP1, MGST2, GSTT2, GSTT2B, GSTM1, GSTM5, GSTM3, MGST3, GSTO1, HPGDS, GSTM4, GSTA4, GSTA3, GSTA5, GSTK1, GSTM2, GSTA1, GSTA2, MPO, TPO, CRYZ, DIO3, DIO2, DIO1, NDST1, UST, CHST10, CHST8, SULT4A1, CHST5, HS6ST1, NDST4, CHST4, CHST7, HS2ST1, CHST9, GAL3ST2, NDST3, NDST2, HS6ST2, SULT1B1, CHST2, GAL3ST3, CHST6, HS6ST3, GAL3ST4, SULT1C4, SULT1C2, STS, DCT, FAAH2, GLYAT

Subsystem: Phenylalanine, tyrosine and tryptophan biosynthesis